HOT1A3_Union_nogap_model_SEED_model (wosnat/HOT1A3-model): Folate biosynthesis
Organism: an organism or community that the file does not name
17 reactions and 26 genes.
The model file names no subsystems; reactions are grouped by the subsystem or pathway that their identifiers have in BiGG, VMH, KEGG or MetaCyc, so a group may be only a fragment of its pathway.

reaction | equation | compartment | EC | gene rule | PMID
rxn01257_c0: chorismate:L-glutamine aminotransferase | L-Glutamine + Chorismate ⇌ L-Glutamate + ADC | cytosol_0 | 2.6.1.85 | ACZ81_RS12715 or ACZ81_RS10125 or ACZ81_RS01915 or ACZ81_RS06910 | -
rxn01603_c0: 7,8-dihydropteroate:L-glutamate ligase (ADP-forming) | ATP + L-Glutamate + Dihydropteroate → ADP + Phosphate + H+ + Dihydrofolate | cytosol_0 | 6.3.2.12, 6.3.2.17 | ACZ81_RS12280 | -
rxn00689_c0: Tetrahydrofolate:L-glutamate gamma-ligase (ADP-forming) | ATP + L-Glutamate + Tetrahydrofolate → ADP + Phosphate + H+ + THF-L-glutamate | cytosol_0 | 6.3.2.17 | ACZ81_RS12280 | -
rxn03841_c0: 4-amino-4-deoxychorismate pyruvate-lyase | ADC → Pyruvate + H+ + ABEE | cytosol_0 | 4.1.3.38 | ACZ81_RS08580 | -
rxn02201_c0: 2 amino 4 hydroxy 6 hydroxymethyl 7 8 dihydropteridine diphosphate 4 aminobenzoate 2 amino 4 hydroxydihydropteridine 6 methenyltransferase | ABEE + 2-Amino-4-hydroxy-6-hydroxymethyl-7-8-dihydropteridinediphosphate → PPi + H+ + Dihydropteroate | cytosol_0 | 2.5.1.15 | ACZ81_RS10680 or ACZ81_RS09385 | -
rxn02200_c0: 2 amino 4 hydroxy 6 hydroxymethyl 7 8 dihydropteridine 4 aminobenzoate 2 amino 4 hydroxydihydropteridine 6 methenyltransferase | ABEE + 6-hydroxymethyl dihydropterin ⇌ H2O + Dihydropteroate | cytosol_0 | 2.5.1.15 | ACZ81_RS10680 or ACZ81_RS09385 | -
rxn00302_c0: GTP 8 9 hydrolase | H2O + GTP → Formamidopyrimidine nucleoside triphosphate | cytosol_0 | 3.5.4.16 | ACZ81_RS18665 or ACZ81_RS18145 | -
rxn03419_c0: formamidopyrimidine nucleoside triphosphate amidohydrolase | H2O + Formamidopyrimidine nucleoside triphosphate ⇌ Formate + H+ + 2,5-Diaminopyrimidine nucleoside triphosphate | cytosol_0 | 3.5.4.16 | ACZ81_RS18145 or ACZ81_RS18665 | -
rxn03421_c0: 2 5 Diaminopyrimidine nucleoside triphosphate mutase | 2,5-Diaminopyrimidine nucleoside triphosphate ⇌ 2,5-Diamino-6-(5'-triphosphoryl-3',4'-trihydroxy-2'-oxopentyl)- amino-4-oxopyrimidine | cytosol_0 | 3.5.4.16 | ACZ81_RS18665 or ACZ81_RS18145 | -
rxn03174_c0: 2 Amino 4 hydroxy 6 erythro 1 2 3 trihydroxypropyl dihydropteridine triphosphate hydrolase | 2,5-Diamino-6-(5'-triphosphoryl-3',4'-trihydroxy-2'-oxopentyl)- amino-4-oxopyrimidine → H2O + 7,8-Dihydroneopterin 3'-triphosphate | cytosol_0 | 3.5.4.16 | ACZ81_RS18665 or ACZ81_RS18145 | -
rxn03173_c0: Dihydroneopterin triphosphate pyrophosphatase | H2O + 7,8-Dihydroneopterin 3'-triphosphate → PPi + 2 H+ + Dihydroneopterin phosphate | cytosol_0 | 3.6.1.-, 3.6.1.67 | ACZ81_RS19355 or ACZ81_RS02805 or ACZ81_RS08155 or ACZ81_RS06390 or ACZ81_RS17680 or ACZ81_RS02185 or ACZ81_RS19365 | -
rxn03168_c0: Dihydroneopterin monophosphate dephosphorylase | H2O + Dihydroneopterin phosphate → Phosphate + Dihydroneopterin | cytosol_0 | 3.6.1.- | ACZ81_RS19365 or ACZ81_RS02185 or ACZ81_RS17680 or ACZ81_RS19355 or ACZ81_RS08155 or ACZ81_RS02805 | -
rxn02504_c0: 2 amino 4 hydroxy 6 D erythro 1 2 3 trihydroxypropyl 7 8 dihydropteridine glycolaldehyde lyase | Dihydroneopterin ⇌ Glycolaldehyde + 6-hydroxymethyl dihydropterin | cytosol_0 | 4.1.2.25 | ACZ81_RS03295 | -
rxn02503_c0: ATP 2 amino 4 hydroxy 6 hydroxymethyl 7 8 dihydropteridine 6 pyrophosphotransferase | ATP + 6-hydroxymethyl dihydropterin → AMP + H+ + 2-Amino-4-hydroxy-6-hydroxymethyl-7-8-dihydropteridinediphosphate | cytosol_0 | 2.7.6.3 | ACZ81_RS17820 or ACZ81_RS03300 | -
rxn02986_c0: 2 amino 4 hydroxy 6 erythro 1 2 3 trihydroxypropyl dihydropteridine triphosphate lyase | 7,8-Dihydroneopterin 3'-triphosphate ⇌ Triphosphate + 6-Pyruvoyltetrahydropterin | cytosol_0 | 4.2.3.12 | ACZ81_RS09985 | -
rxn03167_c0: 2 Amino 4 hydroxy 6 erythro 1 2 3 trihydroxypropyl dihydropteridine triphosphate phosphohydrolase alkaline optimum | 3 H2O + 7,8-Dihydroneopterin 3'-triphosphate → 3 Phosphate + 3 H+ + Dihydroneopterin | cytosol_0 | 3.1.3.1 | ACZ81_RS11835 or ACZ81_RS13675 or ACZ81_RS17380 or ACZ81_RS14895 | -
rxn07436_c0: 7 aminomethyl 7 carbaguanine NADP plus oxidoreductase | 2 NADP + Base Q ⇌ 2 NADPH + 3 H+ + 7-Cyano-7-deazaguanine | cytosol_0 | 1.7.1.13 | ACZ81_RS04765 | -

Genes: ACZ81_RS10680, ACZ81_RS09385, ACZ81_RS03295, ACZ81_RS19355, ACZ81_RS02805, ACZ81_RS08155, ACZ81_RS06390, ACZ81_RS17680, ACZ81_RS02185, ACZ81_RS19365, ACZ81_RS18665, ACZ81_RS18145, ACZ81_RS17820, ACZ81_RS03300, ACZ81_RS09985, ACZ81_RS11835, ACZ81_RS13675, ACZ81_RS17380, ACZ81_RS14895, ACZ81_RS08580, ACZ81_RS12715, ACZ81_RS10125, ACZ81_RS01915, ACZ81_RS06910, ACZ81_RS12280, ACZ81_RS04765